One subsystem of AGORA 1.03 Candidatus Nitrososphaera gargensis Ga9.2, a genome-scale metabolic model of Candidatus Nitrososphaera gargensis Ga9.2: 11 reactions and 6 genes.

1. DCMP Deaminase, EC 3.5.4.12
   dCMP + Water + proton ⇌ dUMP + Ammonium  (cytosol)
   Genes: g.238840.CDS.3063

2. 5-Nucleotidase (dUMP), EC 3.1.3.5, 3.1.3.89
   dUMP + Water → Deoxyuridine + hydrogenphosphate  (cytosol)

3. Deoxycytidine Deaminase, EC 3.5.4.5
   Deoxycytidine + Water + proton → Deoxyuridine + Ammonium  (cytosol)
   Genes: g.238840.CDS.2990

4. Dihydropyrimidinase (5, 6-Dihydrouracil), EC 3.5.2.2
   5,6-dihydrouracil + Water → N-carbamoyl-beta-alaninate + proton  (cytosol)
   Genes: g.238840.CDS.1822

5. Dihydropyrimidinase (Dihydrothymine), EC 3.5.2.2
   5,6-dihydrothymine + Water → 3-Ureidoisobutyrate + proton  (cytosol)
   Genes: g.238840.CDS.1822

6. DUTP Diphosphatase, EC 3.6.1.-, 3.6.1.23, 3.6.1.9
   dUTP + Water → dUMP + proton + Diphosphate  (cytosol)
   Genes: g.238840.CDS.3002

7. 5-Nucleotidase (CMP), EC 3.1.3.5, 3.1.3.91
   CMP + Water → Cytidine + hydrogenphosphate  (cytosol)

8. Cytidine Deaminase, EC 3.5.4.5
   Cytidine + Water + proton → Ammonium + Uridine  (cytosol)
   Genes: g.238840.CDS.2990

9. 5-Nucleotidase (dTMP), EC 3.1.3.35, 3.1.3.5, 3.1.3.89
   dTMP + Water → hydrogenphosphate + Thymidine  (cytosol)

10. P1,P4-Bis(5-nucleosyl)-tetraphosphate nucleotidohydrolase
   Water + P1,P4-Bis(5-uridyl) tetraphosphate; UppppU ⇌ 2 proton + UMP + UTP  (cytosol)
   Genes: g.238840.CDS.1327 or g.238840.CDS.817

11. 5-Nucleotidase (UMP), EC 3.1.3.5
   Water + UMP → hydrogenphosphate + Uridine  (cytosol)

Subsystem: Pyrimidine catabolism